# Protein export - Campylobacter coli 76339
KEGG pathway ccol03060
Organism: Campylobacter coli 76339 (Prokaryotes > Bacteria > Campylobacterota > Campylobacter)
Derived from the reference map by orthology, which does not show that the pathway is active here.
Class: Genetic Information Processing > Folding, sorting and degradation

The protein export is the active transport of proteins from the cytoplasm to the exterior of the cell, or to the periplasmic compartment in Gram-negative bacteria. The sec dependent pathway is the general protein export system that transports newly synthesized proteins into or across the cell membrane. The translocation channel is formed from a conserved trimeric membrane protein complex, called the Sec61/SecY complex. The twin-arginine translocation (Tat) pathway is another protein transport system that transports folded proteins in bacteria, archaea, and chloroplasts. Many Tat systems comprise three functionally different membrane proteins, TatA, TatB, and TatC, but TatA and TatE seem to have overlapping functions, with TatA having by far the more important role.

Genes:
* BN865_03330c: Preprotein translocase secY subunit (TC 3.A.5.1.1) [K03076]
* BN865_16040c: Preprotein translocase subunit SecE (TC 3.A.5.1.1) [K03073]
* BN865_01880: Preprotein translocase subunit SecG (TC 3.A.5.1.1) [K03075]
* BN865_10360: Protein-export membrane protein SecD (TC 3.A.5.1.1) [K03072]
* BN865_10370: Protein-export membrane protein SecF (TC 3.A.5.1.1) [K03074]
* BN865_10350: Preprotein translocase subunit YajC (TC 3.A.5.1.1) [K03210]
* BN865_12510c: Inner membrane protein translocase component YidC, long form [K03217]
* BN865_12350c: Protein export cytoplasm protein SecA ATPase RNA helicase (TC 3.A.5.1.1) [K03070; EC 7.4.2.8]
* BN865_13980c: Signal recognition particle, subunit Ffh SRP54 (TC 3.A.5.1.1) [K03106; EC 3.6.5.4]
* BN865_09250: Signal recognition particle receptor protein FtsY (=alpha subunit) (TC 3.A.5.1.1) [K03110]
* BN865_09550: Twin-arginine translocation protein TatA [K03116]
* BN865_08540c: Twin-arginine translocation protein TatB [K03117]
* BN865_08530c: Twin-arginine translocation protein TatC [K03118]
* BN865_12680c: Signal peptidase I [K03100; EC 3.4.21.89]
* BN865_00650c: Lipoprotein signal peptidase [K03101; EC 3.4.23.36]
